D_formicigenerans (behzadk/ParaGEM): Pyruvate metabolism
Organism: an organism or community that the file does not name
11 reactions and 11 genes.
The model file names no subsystems; reactions are grouped by the subsystem or pathway that their identifiers have in BiGG, VMH, KEGG or MetaCyc, so a group may be only a fragment of its pathway.

- Acetate + ATP ⇌ Acetyl phosphate + ADP in the cytosol. Acetate kinase (EC 2.7.2.15), encoded by EDR46977_1.
- Acetyl-CoA + Phosphate ⇌ Acetyl phosphate + CoA in the cytosol. Phosphotransacetylase (EC 2.3.1.8), encoded by EDR46976_1.
- Acetol + H+ + NADPH → (S)-Propane-1,2-diol + NADP+ in the cytosol. Aldose reductase (acetol), no gene assigned.
- Reduced glutathione + D-Lactaldehyde + NAD+ ⇌ H+ + (R)-S-Lactoylglutathione + NADH in the cytosol. D-Lactaldehyde NAD+ oxidoreductase (glutathione-formylating), no gene assigned.
- D-Lactate + NAD+ ⇌ H+ + NADH + Pyruvate in the cytosol. D-lactate dehydrogenase (EC 1.1.1.28), encoded by EDR48302_1.
- CoA + Pyruvate → Acetyl-CoA + Formate in the cytosol. Pyruvate formate lyase (EC 2.3.1.54), encoded by EDR47017_1 or (EDR47017_1 and EDR47018_1) or (EDR47539_1 and EDR47540_1).
- Acetaldehyde + CoA + NAD+ ⇌ Acetyl-CoA + H+ + NADH in the cytosol. Acetaldehyde dehydrogenase (acetylating) (EC 1.2.1.10), encoded by EDR47352_1.
- Acetyl-CoA + 2 H+ + 2 NADH → CoA + Ethanol + 2 NAD+ in the cytosol. Acetaldehyde dehydrogenase, no gene assigned.
- Ethanol + NAD+ ⇌ Acetaldehyde + H+ + NADH in the cytosol. Alcohol dehydrogenase (ethanol) (EC 1.1.1.71), encoded by EDR47352_1.
- H+ + H2O + 1.5 O2 + Phosphate + Pyruvate → Acetyl phosphate + CO2 + 2 Hydrogen peroxide in the cytosol. Pyruvate Oxidase (2), no gene assigned.
- H+ + Oxaloacetate → CO2 + Pyruvate in the cytosol. Oxaloacetate decarboxylase (EC 4.1.1.3), encoded by EDR47140_1 or EDR47354_1 or (EDR47140_1 and EDR47141_1).

Genes: EDR47352_1, EDR46977_1, EDR48302_1, EDR47140_1, EDR47354_1, EDR47141_1, EDR47017_1, EDR47018_1, EDR47539_1, EDR47540_1, EDR46976_1